AGORA2 Escherichia coli O104 H4 str 11 02030: Tetrahydrobiopterin metabolism
Organism: Escherichia coli O104 H4 str 11 02030
3 reactions and 2 genes.

1. 6, 7-Dihydropteridine Reductase, EC 1.5.1.34
   6,7-dihydrobiopterin + H+ + NADH => NAD+ + 5,6,7,8-tetrahydrobiopterin  (cytosol)
   Genes: BAE56_RS19170
   MetaNetX MNXR97436

2. GTP Cyclohydrolase I, EC 3.5.4.16
   GTP + H2O => 7,8-dihydroneopterin 3-triphosphate(4-) + Formate + H+  (cytosol)
   Genes: 1240768.3.443_1.peg
   Rhea 17476; KEGG R00424; MetaNetX MNXR100453

3. NADPH:6, 7-Dihydropteridine Oxidoreductase Ec:1.5.1.34
   6,7-dihydrobiopterin + H+ + NADPH => NADP+ + 5,6,7,8-tetrahydrobiopterin  (cytosol)
   Genes: BAE56_RS19170
   MetaNetX MNXR105334

Genes: BAE56_RS19170, 1240768.3.443_1.peg